Reactions with no subsystem in Yarrowia lipolytica (part 1 of 10)
Subsystem of v4.1.2 (JBiaggi/GECKO), a genome-scale metabolic model of Yarrowia lipolytica. It holds 2514 reactions and 838 genes.

reaction | equation | compartment | EC | gene rule | PMID
acetic ester transport | ethyl acetate [cytoplasm] → ethyl acetate [extracellular] | several | - | - | 10653746
glycogen vacuolar 'transport' via autophagy | glycogen [cytoplasm] → glycogen [vacuole] | several | - | - | 11486014
iron (II) transport | iron [cytoplasm] → iron [mitochondrion] | several | - | - | 9660806
isoamyl acetate transport | isoamyl acetate [cytoplasm] → isoamyl acetate [extracellular] | several | - | - | 10653746
isobutyl acetate transport | isobutyl acetate [cytoplasm] → isobutyl acetate [extracellular] | several | - | - | 10653746
acetylcarnitine transport | O-acetylcarnitine [peroxisome] → O-acetylcarnitine [cytoplasm] | several | - | - | -
carnithine-acetylcarnithine carrier | 2.12959 prot_Q6CDA3 [cytoplasm] + (R)-carnitine [mitochondrion] + O-acetylcarnitine [cytoplasm] → (R)-carnitine [cytoplasm] + O-acetylcarnitine [mitochondrion] | several | - | YALI0C02431g | -
L-carnitine transport (reversible) | 0.847574 prot_Q6CCP6 [cytoplasm] + (R)-carnitine [cytoplasm] → (R)-carnitine [extracellular] | several | - | YALI0C07678g | -
L-carnitine transport | 0.847574 prot_Q6CCP6 [cytoplasm] + (R)-carnitine [extracellular] → (R)-carnitine [cytoplasm] | several | - | YALI0C07678g | -
carnitine transport | (R)-carnitine [cytoplasm] → (R)-carnitine [peroxisome] | several | - | - | -
carnitine-acetylcarnitine carrier | (R)-carnitine [cytoplasm] + O-acetylcarnitine [peroxisome] → (R)-carnitine [peroxisome] + O-acetylcarnitine [cytoplasm] | several | - | - | -
O-acetylcarnintine transport into mitochondria | O-acetylcarnitine [cytoplasm] → O-acetylcarnitine [mitochondrion] | several | - | - | -
ADP transport | ADP [cytoplasm] → ADP [nucleus] | several | - | - | -
ADP transport (reversible) | ADP [nucleus] → ADP [cytoplasm] | several | - | - | -
ADP transport | ADP [cytoplasm] → ADP [endoplasmic reticulum] | several | - | - | -
ADP transport (reversible) | ADP [endoplasmic reticulum] → ADP [cytoplasm] | several | - | - | -
AMP transport | AMP [nucleus] → AMP [cytoplasm] | several | - | - | -
AMP transport (reversible) | AMP [cytoplasm] → AMP [nucleus] | several | - | - | -
ATP diffusion | ATP [cytoplasm] → ATP [nucleus] | several | - | - | -
ATP diffusion (reversible) | ATP [nucleus] → ATP [cytoplasm] | several | - | - | -
ATP transport | ATP [cytoplasm] → ATP [endoplasmic reticulum] | several | - | - | -
ATP transport (reversible) | ATP [endoplasmic reticulum] → ATP [cytoplasm] | several | - | - | -
CO2 transport | carbon dioxide [cytoplasm] → carbon dioxide [endoplasmic reticulum] | several | - | - | -
CO2 transport (reversible) | carbon dioxide [endoplasmic reticulum] → carbon dioxide [cytoplasm] | several | - | - | -
CO2 transport | carbon dioxide [nucleus] → carbon dioxide [cytoplasm] | several | - | - | -
CO2 transport (reversible) | carbon dioxide [cytoplasm] → carbon dioxide [nucleus] | several | - | - | -
CO2 transport | carbon dioxide [cytoplasm] → carbon dioxide [peroxisome] | several | - | - | -
CO2 transport (reversible) | carbon dioxide [peroxisome] → carbon dioxide [cytoplasm] | several | - | - | -
CO2 transport | carbon dioxide [cytoplasm] → carbon dioxide [mitochondrion] | several | - | - | -
CO2 transport (reversible) | carbon dioxide [mitochondrion] → carbon dioxide [cytoplasm] | several | - | - | -
CO2 transport | carbon dioxide [cytoplasm] → carbon dioxide [extracellular] | several | - | - | -
CO2 transport (reversible) | carbon dioxide [extracellular] → carbon dioxide [cytoplasm] | several | - | - | -
coenzyme A transport | coenzyme A [cytoplasm] → coenzyme A [endoplasmic reticulum] | several | - | - | -
coenzyme A transport (reversible) | coenzyme A [endoplasmic reticulum] → coenzyme A [cytoplasm] | several | - | - | -
coenzyme A transport | coenzyme A [cytoplasm] → coenzyme A [nucleus] | several | - | - | -
coenzyme A transport (reversible) | coenzyme A [nucleus] → coenzyme A [cytoplasm] | several | - | - | -
coenzyme A transport | coenzyme A [peroxisome] → coenzyme A [cytoplasm] | several | - | - | -
coenzyme A transport (reversible) | coenzyme A [cytoplasm] → coenzyme A [peroxisome] | several | - | - | -
deoxycytidine transport | deoxycytidine [extracellular] → deoxycytidine [cytoplasm] | several | - | - | -
deoxyuridine transport | 2'-deoxyuridine [extracellular] → 2'-deoxyuridine [cytoplasm] | several | - | - | -
diphosphate transport | diphosphate [cytoplasm] → diphosphate [peroxisome] | several | - | - | -
diphosphate transport (reversible) | diphosphate [peroxisome] → diphosphate [cytoplasm] | several | - | - | -
formate transport | formate [mitochondrion] → formate [cytoplasm] | several | - | - | -
formate transport (reversible) | formate [cytoplasm] → formate [extracellular] | several | - | - | -
formate transport | formate [extracellular] → formate [cytoplasm] | several | - | - | -
GDP transport | GDP [Golgi] → GDP [cytoplasm] | several | - | - | -
GDP transport (reversible) | GDP [cytoplasm] → GDP [Golgi] | several | - | - | -
GDP transport | GDP [cytoplasm] → GDP [nucleus] | several | - | - | -
GDP transport (reversible) | GDP [nucleus] → GDP [cytoplasm] | several | - | - | -
guanosine transport | guanosine [extracellular] → guanosine [cytoplasm] | several | - | - | -
guanosine transport | guanosine [cytoplasm] → guanosine [mitochondrion] | several | - | - | -
H+ diffusion | H+ [extracellular] → H+ [cytoplasm] | several | - | - | -
H+ diffusion | H+ [cytoplasm] → H+ [endoplasmic reticulum] | several | - | - | -
H+ diffusion (reversible) | H+ [endoplasmic reticulum] → H+ [cytoplasm] | several | - | - | -
H+ diffusion | H+ [cytoplasm] → H+ [Golgi] | several | - | - | -
H+ diffusion (reversible) | H+ [Golgi] → H+ [cytoplasm] | several | - | - | -
H+ diffusion | H+ [cytoplasm] → H+ [lipid particle] | several | - | - | -
H+ diffusion (reversible) | H+ [lipid particle] → H+ [cytoplasm] | several | - | - | -
H+ diffusion | H+ [cytoplasm] → H+ [nucleus] | several | - | - | -
H+ diffusion (reversible) | H+ [nucleus] → H+ [cytoplasm] | several | - | - | -
H+ diffusion | H+ [cytoplasm] → H+ [peroxisome] | several | - | - | -
H+ diffusion (reversible) | H+ [peroxisome] → H+ [cytoplasm] | several | - | - | -
H+ diffusion | H+ [cytoplasm] → H+ [vacuole] | several | - | - | -
H+ diffusion (reversible) | H+ [vacuole] → H+ [cytoplasm] | several | - | - | -
hydrogen peroxide transport | hydrogen peroxide [cytoplasm] → hydrogen peroxide [nucleus] | several | - | - | -
hydrogen peroxide transport (reversible) | hydrogen peroxide [nucleus] → hydrogen peroxide [cytoplasm] | several | - | - | -
inosine transport | inosine [extracellular] → inosine [cytoplasm] | several | - | - | -
L-alanine transport | L-alanine [mitochondrion] → L-alanine [cytoplasm] | several | - | - | -
L-alanine transport (reversible) | 1.92832 prot_Q6CF79 [cytoplasm] + H+ [cytoplasm] + L-alanine [cytoplasm] → H+ [extracellular] + L-alanine [extracellular] | several | - | YALI0B09537g | 7495881, 9489675
L-alanine transport | 1.92832 prot_Q6CF79 [cytoplasm] + H+ [extracellular] + L-alanine [extracellular] → H+ [cytoplasm] + L-alanine [cytoplasm] | several | - | YALI0B09537g | 7495881, 9489675
L-alanine transport (reversible) | 7.76264 prot_Q6C122 [cytoplasm] + H+ [cytoplasm] + L-alanine [cytoplasm] → H+ [extracellular] + L-alanine [extracellular] | several | - | YALI0F19866g | 7495881, 9489675
L-alanine transport | 7.76264 prot_Q6C122 [cytoplasm] + H+ [extracellular] + L-alanine [extracellular] → H+ [cytoplasm] + L-alanine [cytoplasm] | several | - | YALI0F19866g | 7495881, 9489675
L-alanine transport (reversible) | 0.654312 prot_Q6CED5 [cytoplasm] + H+ [cytoplasm] + L-alanine [cytoplasm] → H+ [extracellular] + L-alanine [extracellular] | several | - | YALI0B16522g | 7495881, 9489675
L-alanine transport | 0.654312 prot_Q6CED5 [cytoplasm] + H+ [extracellular] + L-alanine [extracellular] → H+ [cytoplasm] + L-alanine [cytoplasm] | several | - | YALI0B16522g | 7495881, 9489675
L-alanine transport (reversible) | 4.37907 prot_Q6CE13 [cytoplasm] + H+ [cytoplasm] + L-alanine [cytoplasm] → H+ [extracellular] + L-alanine [extracellular] | several | - | YALI0B19492g | 7495881, 9489675
L-alanine transport | 4.37907 prot_Q6CE13 [cytoplasm] + H+ [extracellular] + L-alanine [extracellular] → H+ [cytoplasm] + L-alanine [cytoplasm] | several | - | YALI0B19492g | 7495881, 9489675
L-alanine transport (reversible) | 12.2702 prot_Q6CE01 [cytoplasm] + H+ [cytoplasm] + L-alanine [cytoplasm] → H+ [extracellular] + L-alanine [extracellular] | several | - | YALI0B19800g | 7495881, 9489675
L-alanine transport | 12.2702 prot_Q6CE01 [cytoplasm] + H+ [extracellular] + L-alanine [extracellular] → H+ [cytoplasm] + L-alanine [cytoplasm] | several | - | YALI0B19800g | 7495881, 9489675
L-alanine transport (reversible) | 1.79601 prot_Q6CDH6 [cytoplasm] + H+ [cytoplasm] + L-alanine [cytoplasm] → H+ [extracellular] + L-alanine [extracellular] | several | - | YALI0C00451g | 7495881, 9489675
L-alanine transport | 1.79601 prot_Q6CDH6 [cytoplasm] + H+ [extracellular] + L-alanine [extracellular] → H+ [cytoplasm] + L-alanine [cytoplasm] | several | - | YALI0C00451g | 7495881, 9489675
L-alanine transport (reversible) | 2.15021 prot_Q6CCF3 [cytoplasm] + H+ [cytoplasm] + L-alanine [cytoplasm] → H+ [extracellular] + L-alanine [extracellular] | several | - | YALI0C09889g | 7495881, 9489675
L-alanine transport | 2.15021 prot_Q6CCF3 [cytoplasm] + H+ [extracellular] + L-alanine [extracellular] → H+ [cytoplasm] + L-alanine [cytoplasm] | several | - | YALI0C09889g | 7495881, 9489675
L-alanine transport (reversible) | 0.456174 prot_Q6CBM6 [cytoplasm] + H+ [cytoplasm] + L-alanine [cytoplasm] → H+ [extracellular] + L-alanine [extracellular] | several | - | YALI0C17237g | 7495881, 9489675
L-alanine transport | 0.456174 prot_Q6CBM6 [cytoplasm] + H+ [extracellular] + L-alanine [extracellular] → H+ [cytoplasm] + L-alanine [cytoplasm] | several | - | YALI0C17237g | 7495881, 9489675
L-alanine transport (reversible) | 0.612606 prot_Q6C902 [cytoplasm] + H+ [cytoplasm] + L-alanine [cytoplasm] → H+ [extracellular] + L-alanine [extracellular] | several | - | YALI0D15422g | 7495881, 9489675
L-alanine transport | 0.612606 prot_Q6C902 [cytoplasm] + H+ [extracellular] + L-alanine [extracellular] → H+ [cytoplasm] + L-alanine [cytoplasm] | several | - | YALI0D15422g | 7495881, 9489675
L-alanine transport (reversible) | 0.65394 prot_Q6C6E2 [cytoplasm] + H+ [cytoplasm] + L-alanine [cytoplasm] → H+ [extracellular] + L-alanine [extracellular] | several | - | YALI0E10219g | 7495881, 9489675
L-alanine transport | 0.65394 prot_Q6C6E2 [cytoplasm] + H+ [extracellular] + L-alanine [extracellular] → H+ [cytoplasm] + L-alanine [cytoplasm] | several | - | YALI0E10219g | 7495881, 9489675
L-carnitine transport | (R)-carnitine [mitochondrion] → (R)-carnitine [cytoplasm] | several | - | - | -
L-isoleucine transport | L-isoleucine [mitochondrion] → L-isoleucine [cytoplasm] | several | - | - | -
L-isoleucine transport | 50.0595 prot_Q6BZX9 [cytoplasm] + H+ [vacuole] + L-isoleucine [cytoplasm] → H+ [cytoplasm] + L-isoleucine [vacuole] | several | - | YALI0F30063g | 11274162
L-isoleucine transport (reversible) | 4.97592 prot_Q6CED5 [cytoplasm] + H+ [cytoplasm] + L-isoleucine [cytoplasm] → H+ [extracellular] + L-isoleucine [extracellular] | several | - | YALI0B16522g | -
L-isoleucine transport | 4.97592 prot_Q6CED5 [cytoplasm] + H+ [extracellular] + L-isoleucine [extracellular] → H+ [cytoplasm] + L-isoleucine [cytoplasm] | several | - | YALI0B16522g | -
L-isoleucine transport (reversible) | 44.3007 prot_Q6CE13 [cytoplasm] + H+ [cytoplasm] + L-isoleucine [cytoplasm] → H+ [extracellular] + L-isoleucine [extracellular] | several | - | YALI0B19492g | -
L-isoleucine transport | 44.3007 prot_Q6CE13 [cytoplasm] + H+ [extracellular] + L-isoleucine [extracellular] → H+ [cytoplasm] + L-isoleucine [cytoplasm] | several | - | YALI0B19492g | -
L-isoleucine transport (reversible) | 25.6957 prot_Q6CE01 [cytoplasm] + H+ [cytoplasm] + L-isoleucine [cytoplasm] → H+ [extracellular] + L-isoleucine [extracellular] | several | - | YALI0B19800g | -
L-isoleucine transport | 25.6957 prot_Q6CE01 [cytoplasm] + H+ [extracellular] + L-isoleucine [extracellular] → H+ [cytoplasm] + L-isoleucine [cytoplasm] | several | - | YALI0B19800g | -
L-isoleucine transport (reversible) | 4.44329 prot_Q6CCF3 [cytoplasm] + H+ [cytoplasm] + L-isoleucine [cytoplasm] → H+ [extracellular] + L-isoleucine [extracellular] | several | - | YALI0C09889g | -
L-isoleucine transport | 4.44329 prot_Q6CCF3 [cytoplasm] + H+ [extracellular] + L-isoleucine [extracellular] → H+ [cytoplasm] + L-isoleucine [cytoplasm] | several | - | YALI0C09889g | -
L-isoleucine transport (reversible) | 5.14004 prot_Q6CBM6 [cytoplasm] + H+ [cytoplasm] + L-isoleucine [cytoplasm] → H+ [extracellular] + L-isoleucine [extracellular] | several | - | YALI0C17237g | -
L-isoleucine transport | 5.14004 prot_Q6CBM6 [cytoplasm] + H+ [extracellular] + L-isoleucine [extracellular] → H+ [cytoplasm] + L-isoleucine [cytoplasm] | several | - | YALI0C17237g | -
L-isoleucine transport (reversible) | 3.9344 prot_Q6C6E2 [cytoplasm] + H+ [cytoplasm] + L-isoleucine [cytoplasm] → H+ [extracellular] + L-isoleucine [extracellular] | several | - | YALI0E10219g | -
L-isoleucine transport | 3.9344 prot_Q6C6E2 [cytoplasm] + H+ [extracellular] + L-isoleucine [extracellular] → H+ [cytoplasm] + L-isoleucine [cytoplasm] | several | - | YALI0E10219g | -
L-isoleucine transport (reversible) | 7.49891 prot_Q6C122 [cytoplasm] + H+ [cytoplasm] + L-isoleucine [cytoplasm] → H+ [extracellular] + L-isoleucine [extracellular] | several | - | YALI0F19866g | -
L-isoleucine transport | 7.49891 prot_Q6C122 [cytoplasm] + H+ [extracellular] + L-isoleucine [extracellular] → H+ [cytoplasm] + L-isoleucine [cytoplasm] | several | - | YALI0F19866g | -
methionine transport | L-methionine [mitochondrion] → L-methionine [cytoplasm] | several | - | - | -
L-methionine transport (reversible) | 0.686607 prot_Q6CED5 [cytoplasm] + H+ [cytoplasm] + L-methionine [cytoplasm] → H+ [extracellular] + L-methionine [extracellular] | several | - | YALI0B16522g | -
L-methionine transport | 0.686607 prot_Q6CED5 [cytoplasm] + H+ [extracellular] + L-methionine [extracellular] → H+ [cytoplasm] + L-methionine [cytoplasm] | several | - | YALI0B16522g | -
L-methionine transport (reversible) | 4.24209 prot_Q6CE13 [cytoplasm] + H+ [cytoplasm] + L-methionine [cytoplasm] → H+ [extracellular] + L-methionine [extracellular] | several | - | YALI0B19492g | -
L-methionine transport | 4.24209 prot_Q6CE13 [cytoplasm] + H+ [extracellular] + L-methionine [extracellular] → H+ [cytoplasm] + L-methionine [cytoplasm] | several | - | YALI0B19492g | -
L-methionine transport (reversible) | 11.7052 prot_Q6CE01 [cytoplasm] + H+ [cytoplasm] + L-methionine [cytoplasm] → H+ [extracellular] + L-methionine [extracellular] | several | - | YALI0B19800g | -
L-methionine transport | 11.7052 prot_Q6CE01 [cytoplasm] + H+ [extracellular] + L-methionine [extracellular] → H+ [cytoplasm] + L-methionine [cytoplasm] | several | - | YALI0B19800g | -
L-methionine transport (reversible) | 1.78323 prot_Q6CCF3 [cytoplasm] + H+ [cytoplasm] + L-methionine [cytoplasm] → H+ [extracellular] + L-methionine [extracellular] | several | - | YALI0C09889g | -
L-methionine transport | 1.78323 prot_Q6CCF3 [cytoplasm] + H+ [extracellular] + L-methionine [extracellular] → H+ [cytoplasm] + L-methionine [cytoplasm] | several | - | YALI0C09889g | -
L-methionine transport (reversible) | 0.449316 prot_Q6CBM6 [cytoplasm] + H+ [cytoplasm] + L-methionine [cytoplasm] → H+ [extracellular] + L-methionine [extracellular] | several | - | YALI0C17237g | -
L-methionine transport | 0.449316 prot_Q6CBM6 [cytoplasm] + H+ [extracellular] + L-methionine [extracellular] → H+ [cytoplasm] + L-methionine [cytoplasm] | several | - | YALI0C17237g | -
L-methionine transport (reversible) | 0.674046 prot_Q6C6E2 [cytoplasm] + H+ [cytoplasm] + L-methionine [cytoplasm] → H+ [extracellular] + L-methionine [extracellular] | several | - | YALI0E10219g | -
L-methionine transport | 0.674046 prot_Q6C6E2 [cytoplasm] + H+ [extracellular] + L-methionine [extracellular] → H+ [cytoplasm] + L-methionine [cytoplasm] | several | - | YALI0E10219g | -
L-methionine transport (reversible) | 4.51561 prot_Q6C122 [cytoplasm] + H+ [cytoplasm] + L-methionine [cytoplasm] → H+ [extracellular] + L-methionine [extracellular] | several | - | YALI0F19866g | -
L-methionine transport | 4.51561 prot_Q6C122 [cytoplasm] + H+ [extracellular] + L-methionine [extracellular] → H+ [cytoplasm] + L-methionine [cytoplasm] | several | - | YALI0F19866g | -
L-methionine transport (reversible) | 0.750811 prot_Q6C0C9 [cytoplasm] + H+ [cytoplasm] + L-methionine [cytoplasm] → H+ [extracellular] + L-methionine [extracellular] | several | - | YALI0F25795g | -
L-methionine transport | 0.750811 prot_Q6C0C9 [cytoplasm] + H+ [extracellular] + L-methionine [extracellular] → H+ [cytoplasm] + L-methionine [cytoplasm] | several | - | YALI0F25795g | -
NADPH transport | NADPH [cytoplasm] → NADPH [endoplasmic reticulum] | several | - | - | -
NADPH transport (reversible) | NADPH [endoplasmic reticulum] → NADPH [cytoplasm] | several | - | - | -
NH3 transport | ammonium [cytoplasm] → ammonium [mitochondrion] | several | - | - | -
NH3 transport (reversible) | ammonium [mitochondrion] → ammonium [cytoplasm] | several | - | - | -
NMN transport | NMN [extracellular] → NMN [cytoplasm] | several | - | - | -
NMN transport | NMN [cytoplasm] → NMN [nucleus] | several | - | - | -
NMN transport (reversible) | NMN [nucleus] → NMN [cytoplasm] | several | - | - | -
NMN transport | NMN [cytoplasm] → NMN [peroxisome] | several | - | - | -
NMN transport (reversible) | NMN [peroxisome] → NMN [cytoplasm] | several | - | - | -
O2 transport | oxygen [cytoplasm] → oxygen [endoplasmic reticulum] | several | - | - | -
O2 transport (reversible) | oxygen [endoplasmic reticulum] → oxygen [cytoplasm] | several | - | - | -
O2 transport | oxygen [cytoplasm] → oxygen [mitochondrion] | several | - | - | -
O2 transport (reversible) | oxygen [mitochondrion] → oxygen [cytoplasm] | several | - | - | -
O2 transport | oxygen [extracellular] → oxygen [cytoplasm] | several | - | - | -
O2 transport (reversible) | oxygen [cytoplasm] → oxygen [extracellular] | several | - | - | -
O2 transport | oxygen [cytoplasm] → oxygen [peroxisome] | several | - | - | -
O2 transport (reversible) | oxygen [peroxisome] → oxygen [cytoplasm] | several | - | - | -
phosphate transport | phosphate [cytoplasm] → phosphate [vacuole] | several | - | - | -
phosphate transport (reversible) | phosphate [vacuole] → phosphate [cytoplasm] | several | - | - | -
pyrophosphate transport | diphosphate [cytoplasm] → diphosphate [mitochondrion] | several | - | - | -
pyrophosphate transport (reversible) | diphosphate [mitochondrion] → diphosphate [cytoplasm] | several | - | - | -
riboflavin transport | riboflavin [extracellular] → riboflavin [cytoplasm] | several | - | - | -
riboflavin transport | riboflavin [cytoplasm] → riboflavin [mitochondrion] | several | - | - | -
ribose transporter | D-ribose [extracellular] → D-ribose [cytoplasm] | several | - | - | -
thymidine transport | thymidine [extracellular] → thymidine [cytoplasm] | several | - | - | -
water diffusion | H2O [cytoplasm] → H2O [endoplasmic reticulum] | several | - | - | -
water diffusion (reversible) | H2O [endoplasmic reticulum] → H2O [cytoplasm] | several | - | - | -
water diffusion | H2O [cytoplasm] → H2O [Golgi] | several | - | - | -
water diffusion (reversible) | H2O [Golgi] → H2O [cytoplasm] | several | - | - | -
water diffusion | H2O [cytoplasm] → H2O [mitochondrion] | several | - | - | -
water diffusion (reversible) | H2O [mitochondrion] → H2O [cytoplasm] | several | - | - | -
water diffusion | H2O [cytoplasm] → H2O [nucleus] | several | - | - | -
water diffusion (reversible) | H2O [nucleus] → H2O [cytoplasm] | several | - | - | -
water diffusion | H2O [cytoplasm] → H2O [peroxisome] | several | - | - | -
water diffusion (reversible) | H2O [peroxisome] → H2O [cytoplasm] | several | - | - | -
water diffusion | H2O [cytoplasm] → H2O [vacuole] | several | - | - | -
water diffusion (reversible) | H2O [vacuole] → H2O [cytoplasm] | several | - | - | -
xanthosine transport | xanthosine [extracellular] → xanthosine [cytoplasm] | several | - | - | -
coenzyme A transport | coenzyme A [cytoplasm] → coenzyme A [lipid particle] | several | - | - | 22672422
coenzyme A transport (reversible) | coenzyme A [lipid particle] → coenzyme A [cytoplasm] | several | - | - | 22672422
H+ transport, cytoplasm-ER membrane | H+ [cytoplasm] → H+ [endoplasmic reticulum membrane] | several | - | - | -
H+ transport, cytoplasm-ER membrane (reversible) | H+ [endoplasmic reticulum membrane] → H+ [cytoplasm] | several | - | - | -
H2O transport, cytoplasm-ER membrane | H2O [cytoplasm] → H2O [endoplasmic reticulum membrane] | several | - | - | -
H2O transport, cytoplasm-ER membrane (reversible) | H2O [endoplasmic reticulum membrane] → H2O [cytoplasm] | several | - | - | -
CO2 transport, cytoplasm-ER membrane | carbon dioxide [cytoplasm] → carbon dioxide [endoplasmic reticulum membrane] | several | - | - | -
CO2 transport, cytoplasm-ER membrane (reversible) | carbon dioxide [endoplasmic reticulum membrane] → carbon dioxide [cytoplasm] | several | - | - | -
coenzyme A transport, cytoplasm-ER membrane | coenzyme A [cytoplasm] → coenzyme A [endoplasmic reticulum membrane] | several | - | - | -
coenzyme A transport, cytoplasm-ER membrane (reversible) | coenzyme A [endoplasmic reticulum membrane] → coenzyme A [cytoplasm] | several | - | - | -
NADPH transport, cytoplasm-ER membrane | NADPH [cytoplasm] → NADPH [endoplasmic reticulum membrane] | several | - | - | -
NADPH transport, cytoplasm-ER membrane (reversible) | NADPH [endoplasmic reticulum membrane] → NADPH [cytoplasm] | several | - | - | -
O2 transport, cytoplasm-ER membrane | oxygen [cytoplasm] → oxygen [endoplasmic reticulum membrane] | several | - | - | -
O2 transport, cytoplasm-ER membrane (reversible) | oxygen [endoplasmic reticulum membrane] → oxygen [cytoplasm] | several | - | - | -
NADH transport, cytoplasm-ER membrane | NADH [cytoplasm] → NADH [endoplasmic reticulum membrane] | several | - | - | -
NADH transport, cytoplasm-ER membrane (reversible) | NADH [endoplasmic reticulum membrane] → NADH [cytoplasm] | several | - | - | -
NAD transport, cytoplasm-ER membrane | NAD [cytoplasm] → NAD [endoplasmic reticulum membrane] | several | - | - | -
NAD transport, cytoplasm-ER membrane (reversible) | NAD [endoplasmic reticulum membrane] → NAD [cytoplasm] | several | - | - | -
diphosphate transport, cytoplasm-ER membrane | diphosphate [cytoplasm] → diphosphate [endoplasmic reticulum membrane] | several | - | - | -
diphosphate transport, cytoplasm-ER membrane (reversible) | diphosphate [endoplasmic reticulum membrane] → diphosphate [cytoplasm] | several | - | - | -
phosphate transport, cytoplasm-ER membrane | phosphate [cytoplasm] → phosphate [endoplasmic reticulum membrane] | several | - | - | -
phosphate transport, cytoplasm-ER membrane (reversible) | phosphate [endoplasmic reticulum membrane] → phosphate [cytoplasm] | several | - | - | -
CMP transport, cytoplasm-ER membrane | CMP [cytoplasm] → CMP [endoplasmic reticulum membrane] | several | - | - | -
CMP transport, cytoplasm-ER membrane (reversible) | CMP [endoplasmic reticulum membrane] → CMP [cytoplasm] | several | - | - | -
ATP transport, cytoplasm-ER membrane | ATP [cytoplasm] → ATP [endoplasmic reticulum membrane] | several | - | - | -
ATP transport, cytoplasm-ER membrane (reversible) | ATP [endoplasmic reticulum membrane] → ATP [cytoplasm] | several | - | - | -
AMP transport, cytoplasm-ER membrane | AMP [cytoplasm] → AMP [endoplasmic reticulum membrane] | several | - | - | -
AMP transport, cytoplasm-ER membrane (reversible) | AMP [endoplasmic reticulum membrane] → AMP [cytoplasm] | several | - | - | -
NADPH transport, cytoplasm-lipid particle | NADPH [cytoplasm] → NADPH [lipid particle] | several | - | - | -
NADPH transport, cytoplasm-lipid particle (reversible) | NADPH [lipid particle] → NADPH [cytoplasm] | several | - | - | -
ATP transport, cytoplasm-lipid particle | ATP [cytoplasm] → ATP [lipid particle] | several | - | - | -
ATP transport, cytoplasm-lipid particle (reversible) | ATP [lipid particle] → ATP [cytoplasm] | several | - | - | -
AMP transport, cytoplasm-lipid particle | AMP [cytoplasm] → AMP [lipid particle] | several | - | - | -
AMP transport, cytoplasm-lipid particle (reversible) | AMP [lipid particle] → AMP [cytoplasm] | several | - | - | -
diphosphate transport, cytoplasm-lipid particle | diphosphate [cytoplasm] → diphosphate [lipid particle] | several | - | - | -
diphosphate transport, cytoplasm-lipid particle (reversible) | diphosphate [lipid particle] → diphosphate [cytoplasm] | several | - | - | -
H2O transport, cytoplasm-lipid particle | H2O [cytoplasm] → H2O [lipid particle] | several | - | - | -
H2O transport, cytoplasm-lipid particle (reversible) | H2O [lipid particle] → H2O [cytoplasm] | several | - | - | -
ATP transport, cytoplasm-cell envelope | ATP [cytoplasm] → ATP [cell envelope] | several | - | - | -
ATP transport, cytoplasm-cell envelope (reversible) | ATP [cell envelope] → ATP [cytoplasm] | several | - | - | -
ADP transport, cytoplasm-cell envelope | ADP [cytoplasm] → ADP [cell envelope] | several | - | - | -
ADP transport, cytoplasm-cell envelope (reversible) | ADP [cell envelope] → ADP [cytoplasm] | several | - | - | -
H+ transport, cytoplasm-cell envelope | H+ [cytoplasm] → H+ [cell envelope] | several | - | - | -
H+ transport, cytoplasm-cell envelope (reversible) | H+ [cell envelope] → H+ [cytoplasm] | several | - | - | -
H2O transport, cytoplasm-cell envelope | H2O [cytoplasm] → H2O [cell envelope] | several | - | - | -
H2O transport, cytoplasm-cell envelope (reversible) | H2O [cell envelope] → H2O [cytoplasm] | several | - | - | -
phosphate transport, cytoplasm-cell envelope | phosphate [cytoplasm] → phosphate [cell envelope] | several | - | - | -
phosphate transport, cytoplasm-cell envelope (reversible) | phosphate [cell envelope] → phosphate [cytoplasm] | several | - | - | -
H2O transport, cytoplasm-vacuolar membrane | H2O [cytoplasm] → H2O [vacuolar membrane] | several | - | - | -
H2O transport, cytoplasm-vacuolar membrane (reversible) | H2O [vacuolar membrane] → H2O [cytoplasm] | several | - | - | -
phosphate transport, cytoplasm-vacuolar membrane | phosphate [cytoplasm] → phosphate [vacuolar membrane] | several | - | - | -
phosphate transport, cytoplasm-vacuolar membrane (reversible) | phosphate [vacuolar membrane] → phosphate [cytoplasm] | several | - | - | -
H+ transport, cytoplasm-vacuolar membrane | H+ [cytoplasm] → H+ [vacuolar membrane] | several | - | - | -
H+ transport, cytoplasm-vacuolar membrane (reversible) | H+ [vacuolar membrane] → H+ [cytoplasm] | several | - | - | -
ATP transport, cytoplasm-vacuolar membrane | ATP [cytoplasm] → ATP [vacuolar membrane] | several | - | - | -
ATP transport, cytoplasm-vacuolar membrane (reversible) | ATP [vacuolar membrane] → ATP [cytoplasm] | several | - | - | -
ADP transport, cytoplasm-vacuolar membrane | ADP [cytoplasm] → ADP [vacuolar membrane] | several | - | - | -
ADP transport, cytoplasm-vacuolar membrane (reversible) | ADP [vacuolar membrane] → ADP [cytoplasm] | several | - | - | -
carbon dioxide transport, cytoplasm-vacuolar membrane | carbon dioxide [cytoplasm] → carbon dioxide [vacuolar membrane] | several | - | - | -
carbon dioxide transport, cytoplasm-vacuolar membrane (reversible) | carbon dioxide [vacuolar membrane] → carbon dioxide [cytoplasm] | several | - | - | -
H2O transport, cytoplasm-Golgi membrane | H2O [cytoplasm] → H2O [Golgi membrane] | several | - | - | -
H2O transport, cytoplasm-Golgi membrane (reversible) | H2O [Golgi membrane] → H2O [cytoplasm] | several | - | - | -
phosphate transport, cytoplasm-Golgi membrane | phosphate [cytoplasm] → phosphate [Golgi membrane] | several | - | - | -
phosphate transport, cytoplasm-Golgi membrane (reversible) | phosphate [Golgi membrane] → phosphate [cytoplasm] | several | - | - | -
H+ transport, cytoplasm-Golgi membrane | H+ [cytoplasm] → H+ [Golgi membrane] | several | - | - | -
H+ transport, cytoplasm-Golgi membrane (reversible) | H+ [Golgi membrane] → H+ [cytoplasm] | several | - | - | -
carbon dioxide transport, cytoplasm-Golgi membrane | carbon dioxide [cytoplasm] → carbon dioxide [Golgi membrane] | several | - | - | -
carbon dioxide transport, cytoplasm-Golgi membrane (reversible) | carbon dioxide [Golgi membrane] → carbon dioxide [cytoplasm] | several | - | - | -
ATP transport, cytoplasm-Golgi membrane | ATP [cytoplasm] → ATP [Golgi membrane] | several | - | - | -
ATP transport, cytoplasm-Golgi membrane (reversible) | ATP [Golgi membrane] → ATP [cytoplasm] | several | - | - | -
ADP transport, cytoplasm-Golgi membrane | ADP [cytoplasm] → ADP [Golgi membrane] | several | - | - | -
ADP transport, cytoplasm-Golgi membrane (reversible) | ADP [Golgi membrane] → ADP [cytoplasm] | several | - | - | -
H2O transport, cytoplasm-mitochondrial membrane | H2O [cytoplasm] → H2O [mitochondrial membrane] | several | - | - | -
H2O transport, cytoplasm-mitochondrial membrane (reversible) | H2O [mitochondrial membrane] → H2O [cytoplasm] | several | - | - | -
carbon dioxide transport, cytoplasm-mitochondrial membrane | carbon dioxide [cytoplasm] → carbon dioxide [mitochondrial membrane] | several | - | - | -
carbon dioxide transport, cytoplasm-mitochondrial membrane (reversible) | carbon dioxide [mitochondrial membrane] → carbon dioxide [cytoplasm] | several | - | - | -
coenzyme A transport, mitochondrial membrane-cytoplasm | coenzyme A [mitochondrial membrane] → coenzyme A [cytoplasm] | several | - | - | -
coenzyme A transport, mitochondrial membrane-cytoplasm (reversible) | coenzyme A [cytoplasm] → coenzyme A [mitochondrial membrane] | several | - | - | -
phosphate transport, ER-ER membrane | phosphate [endoplasmic reticulum] → phosphate [endoplasmic reticulum membrane] | several | - | - | -
H+ transport, mitochondrion-mitochondrial membrane | H+ [mitochondrion] → H+ [mitochondrial membrane] | several | - | - | -
H+ transport, mitochondrion-mitochondrial membrane (reversible) | H+ [mitochondrial membrane] → H+ [mitochondrion] | several | - | - | -
CMP transport, mitochondrion-mitochondrial membrane | CMP [mitochondrion] → CMP [mitochondrial membrane] | several | - | - | -
CMP transport, mitochondrion-mitochondrial membrane (reversible) | CMP [mitochondrial membrane] → CMP [mitochondrion] | several | - | - | -
phosphate transport, mitochondrion-mitochondrial membrane | phosphate [mitochondrion] → phosphate [mitochondrial membrane] | several | - | - | -
phosphate transport, mitochondrion-mitochondrial membrane (reversible) | phosphate [mitochondrial membrane] → phosphate [mitochondrion] | several | - | - | -
diphosphate transport, mitochondrion-mitochondrial membrane | diphosphate [mitochondrion] → diphosphate [mitochondrial membrane] | several | - | - | -
diphosphate transport, mitochondrion-mitochondrial membrane (reversible) | diphosphate [mitochondrial membrane] → diphosphate [mitochondrion] | several | - | - | -
usage_prot_B5FVA8 | prot_pool → prot_B5FVA8 | cytoplasm | - | YALI0B01771g | -
usage_prot_B5FVG3 | prot_pool → prot_B5FVG3 | cytoplasm | - | YALI0E32164g | -
usage_prot_B5FVG6 | prot_pool → prot_B5FVG6 | cytoplasm | - | YALI0E32736g | -
usage_prot_B5FVH7 | prot_pool → prot_B5FVH7 | cytoplasm | - | YALI0E12628g | -
usage_prot_B5RSK7 | prot_pool → prot_B5RSK7 | cytoplasm | - | YALI0F04114g | -
usage_prot_F2Z5Z3 | prot_pool → prot_F2Z5Z3 | cytoplasm | - | YALI0A10659g | -
ADP/ATP transporter | 0.408958 prot_F2Z5Z3 [cytoplasm] + ADP [cytoplasm] + ATP [mitochondrion] → ADP [mitochondrion] + ATP [cytoplasm] | several | - | YALI0A10659g | 22672422, 7003152, 14998997
ADP/ATP transporter (reversible) | 0.408958 prot_F2Z5Z3 [cytoplasm] + ADP [mitochondrion] + ATP [cytoplasm] → ADP [cytoplasm] + ATP [mitochondrion] | several | - | YALI0A10659g | 22672422, 7003152, 14998997
usage_prot_F2Z5Z5 | prot_pool → prot_F2Z5Z5 | cytoplasm | - | YALI0B07667g | -
usage_prot_F2Z5Z7 | prot_pool → prot_F2Z5Z7 | cytoplasm | - | YALI0B09361g | -
usage_prot_F2Z623 | prot_pool → prot_F2Z623 | cytoplasm | - | YALI0B01848g | -
usage_prot_F2Z627 | prot_pool → prot_F2Z627 | cytoplasm | - | YALI0E27654g | -
usage_prot_F2Z630 | prot_pool → prot_F2Z630 | cytoplasm | - | YALI0C23859g | -
usage_prot_F2Z650 | prot_pool → prot_F2Z650 | cytoplasm | - | YALI0E01056g | -
usage_prot_F2Z672 | prot_pool → prot_F2Z672 | cytoplasm | - | YALI0B22308g | -
usage_prot_F2Z678 | prot_pool → prot_F2Z678 | cytoplasm | - | YALI0E17787g | -
usage_prot_F2Z685 | prot_pool → prot_F2Z685 | cytoplasm | - | YALI0A20350g | -
usage_prot_F2Z694 | prot_pool → prot_F2Z694 | cytoplasm | - | YALI0D08228g | -
ADP/ATP transporter | 0.00301994 prot_F2Z694 [cytoplasm] + ADP [cytoplasm] + ATP [mitochondrion] → ADP [mitochondrion] + ATP [cytoplasm] | several | - | YALI0D08228g | 22672422, 7003152, 14998997
ADP/ATP transporter (reversible) | 0.301994 prot_F2Z694 [cytoplasm] + ADP [mitochondrion] + ATP [cytoplasm] → ADP [cytoplasm] + ATP [mitochondrion] | several | - | YALI0D08228g | 22672422, 7003152, 14998997
usage_prot_F2Z695 | prot_pool → prot_F2Z695 | cytoplasm | - | YALI0F19712g | -
ADP/ATP transporter | 3.23665 prot_F2Z695 [cytoplasm] + ADP [cytoplasm] + ATP [mitochondrion] → ADP [mitochondrion] + ATP [cytoplasm] | several | - | YALI0F19712g | 22672422, 7003152, 14998997
ADP/ATP transporter (reversible) | 3.23665 prot_F2Z695 [cytoplasm] + ADP [mitochondrion] + ATP [cytoplasm] → ADP [cytoplasm] + ATP [mitochondrion] | several | - | YALI0F19712g | 22672422, 7003152, 14998997
usage_prot_F2Z697 | prot_pool → prot_F2Z697 | cytoplasm | - | YALI0C22616g | -
glutathione transport | 2.10921 prot_F2Z697 [cytoplasm] + glutathione [extracellular] → glutathione [cytoplasm] | several | - | YALI0C22616g | 10788431
reduced glutathione via ABC system | 1.9838 prot_Q6C4N2 [cytoplasm] + ATP [cytoplasm] + glutathione [cytoplasm] + H2O [cytoplasm] → ADP [cytoplasm] + glutathione [vacuole] + H+ [cytoplasm] + phosphate [cytoplasm] | several | - | YALI0E25069g | 9729482
glutathione transport (reversible) | 1.9838 prot_Q6C4N2 [cytoplasm] + glutathione [vacuole] → glutathione [cytoplasm] | several | - | YALI0E25069g | 10790694